No description (dengxiao01/model_contorl): Tyrosine, Tryptophan, and Phenylalanine Metabolism
Organism: Agrobacterium fabrum str. C58
6 reactions and 7 genes.
The model file names no subsystems; reactions are grouped by the subsystem or pathway that their identifiers have in BiGG, VMH, KEGG or MetaCyc, so a group may be only a fragment of its pathway.

1. mnxr104378, EC 1.1.1.25, 1.1.1.282
   H(+) + 3-dehydroshikimate + NADPH <-> NADP(+) + shikimate  (generic compartment 1)
   Genes: aroE;Atu0003;AGR_C_3

2. mnxr145290, EC 4.1.1.48
   CO2 + (1S,2R)-1-C-(indol-3-yl)glycerol 3-phosphate + H2O <-> 1-(2-carboxyphenylamino)-1-deoxy-D-ribulose 5-phosphate + H(+)  (generic compartment 1)
   Genes: trpC;Atu1688;AGR_C_3101

3. mnxr153354, EC 4.2.3.4
   7-phospho-2-dehydro-3-deoxy-D-arabino-heptonate <-> 3-dehydroquinate + phosphate  (generic compartment 1)
   Genes: aroB;Atu3625;AGR_L_2401

4. mnxr153359, EC 4.2.1.10
   3-dehydroshikimate + H2O <-> 3-dehydroquinate  (generic compartment 1)
   Genes: aroQ1;Atu1332;AGR_C_2456 or aroQ2;Atu4531;AGR_L_675

5. mnxr190678, EC 2.4.2.18
   5-phospho-alpha-D-ribose 1-diphosphate + anthranilate <-> diphosphate + N-(5-phospho-beta-D-ribosyl)anthranilate  (generic compartment 1)
   Genes: trpD;Atu1687;AGR_C_3100

6. mnxr96709, EC 4.2.3.5
   5-O-(1-carboxyvinyl)-3-phosphoshikimate <-> chorismate + phosphate  (generic compartment 1)
   Genes: aroC;Atu0754;AGR_C_1368

Genes: aroE;Atu0003;AGR_C_3, trpC;Atu1688;AGR_C_3101, aroB;Atu3625;AGR_L_2401, aroQ1;Atu1332;AGR_C_2456, aroQ2;Atu4531;AGR_L_675, trpD;Atu1687;AGR_C_3100, aroC;Atu0754;AGR_C_1368